model_acido_gf2 (baliga-lab/3H11_R12_SynCom): Pentose and glucuronate interconversions
Organism: an organism or community that the file does not name
6 reactions and 7 genes.
The model file names no subsystems; reactions are grouped by the subsystem or pathway that their identifiers have in BiGG, VMH, KEGG or MetaCyc, so a group may be only a fragment of its pathway.

- NAD + D-Lyxitol ⇌ NADH + H+ + D-Lyxulose in the cytosol. D-arabinitol:NAD 4-oxidoreductase (EC 1.1.1.11), encoded by GW101-3H11_contig_1_1850.
- ATP + D-Lyxulose → ADP + H+ + D-Xylulose5-phosphate in the cytosol. ATP:D-xylulose 5-phosphotransferase (EC 2.7.1.17), encoded by GW101-3H11_contig_1_1852.
- UTP + Glucose-1-phosphate → PPi + UDP-glucose in the cytosol. UTP:alpha-D-glucose-1-phosphate uridylyltransferase (EC 2.7.7.9), encoded by GW101-3H11_contig_1_1538.
- D-Xylonate → H2O + 2-Dehydro-3-deoxy-D-xylonate in the cytosol. D-Xylonate hydro-lyase (EC 4.2.1.82), encoded by GW101-3H11_contig_1_1517.
- H2O + NADP + 2,5-Dioxopentanoate → NADPH + 2-Oxoglutarate + 2 H+ in the cytosol. 2,5-dioxopentanoate:NADP+ 5-oxidoreductase (EC 1.2.1.26, 1.2.1.3), encoded by GW101-3H11_contig_1_2926 or GW101-3H11_contig_1_3521.
- NAD + Ribitol ⇌ NADH + H+ + D-Ribulose in the cytosol. Ribitol:NAD+ 2-oxidoreductase (EC 1.1.1.56), encoded by GW101-3H11_contig_1_1849.